Cardiolipin Biosynthesis CL(14:0/22:5(7Z,10Z,13Z,16Z,19Z)/20:3(11Z,14Z,17Z)/20:2(11Z,14Z)) (SMP0221255)

Organism: Homo sapiens
Category: Metabolite Pathway / Metabolic

Description:
Cardiolipin (CL) is an important component of the inner mitochondrial membrane where it constitutes about 20% of the total lipid composition. It is essential for the optimal function of numerous enzymes that are involved in mitochondrial energy metabolism (Wikipedia). Cardiolipin biosynthesis occurs mainly in the mitochondria, but there also exists an alternative synthesis route for CDP-diacylglycerol that takes place in the endoplasmic reticulum. This second route may supplement this pathway. All membrane-localized enzymes are coloured dark green in the image. First, dihydroxyacetone phosphate (or glycerone phosphate) from glycolysis is used by the cytosolic enzyme glycerol-3-phosphate dehydrogenase [NAD(+)] to synthesize sn-glycerol 3-phosphate. Second, the mitochondrial outer membrane enzyme glycerol-3-phosphate acyltransferase esterifies an acyl-group to the sn-1 position of sn-glycerol 3-phosphate to form 1-acyl-sn-glycerol 3-phosphate (lysophosphatidic acid or LPA). Third, the enzyme 1-acyl-sn-glycerol-3-phosphate acyltransferase converts LPA into phosphatidic acid (PA or 1,2-diacyl-sn-glycerol 3-phosphate) by esterifying an acyl-group to the sn-2 position of the glycerol backbone. PA is then transferred to the inner mitochondrial membrane to continue cardiolipin synthesis. Fourth, magnesium-dependent phosphatidate cytidylyltransferase catalyzes the conversion of PA into CDP-diacylglycerol. Fifth, CDP-diacylglycerol--glycerol-3-phosphate 3-phosphatidyltransferase synthesizes phosphatidylglycerophosphate (PGP). Sixth, phosphatidylglycerophosphatase and protein-tyrosine phosphatase dephosphorylates PGP to form phosphatidylglycerol (PG). Last, cardiolipin synthase catalyzes the synthesis of cardiolipin by transferring a phosphatidyl group from a second CDP-diacylglycerol to PG. It requires a divalent metal cation cofactor.

Reactions among these elements:
1. Dihydroxyacetone phosphate + NADH => Glycerol 3-phosphate + NAD; catalysed by Glycerol-3-phosphate dehydrogenase [NAD(+)], cytoplasmic (GPD1)
2. CDP-DG(14:0/18:1(9Z)) + Glycerol 3-phosphate => PGP(14:0/18:1(9Z)) + Cytidine monophosphate; catalysed by CDP-diacylglycerol--glycerol-3-phosphate 3-phosphatidyltransferase, mitochondrial
3. Tetradecanoyl-CoA  + Glycerol 3-phosphate => Coenzyme A + LysoPA(14:0/0:0); catalysed by Glycerol-3-phosphate acyltransferase (GPAM), glycerol-3-phosphate acyltransferase
4. LysoPA(14:0/0:0) + Oleoyl-CoA => Coenzyme A + PA(14:0/18:1(9Z)); catalysed by 1-Acyl-sn-glycerol-3-phosphate acyltransferase epsilon

Proteins:
Glycerol-3-phosphate dehydrogenase [NAD(+)], cytoplasmic (GPD1, P21695); 1-Acyl-sn-glycerol-3-phosphate acyltransferase epsilon (AGPAT5, Q9NUQ2); Phosphatidate cytidylyltransferase 2 (CDS2, O95674); CDP-diacylglycerol--glycerol-3-phosphate 3-phosphatidyltransferase, mitochondrial (PGS1, Q32NB8); Phosphatidylglycerophosphatase and protein-tyrosine phosphatase 1 (PTPMT1, Q8WUK0); Cardiolipin synthase (CRLS1, Q9UJA2); Glycerol-3-phosphate acyltransferase

Genes in the diagram:
GPAM

Metabolites:
CDP-DG(14:0/18:1(9Z)); Coenzyme A; Cytidine monophosphate; Cytidine triphosphate; Dihydroxyacetone phosphate; Glycerol 3-phosphate; Hydrogen Ion; LysoPA(14:0/0:0); NAD; NADH; Oleoyl-CoA; PA(14:0/18:1(9Z)); PG(16:0/16:0); PGP(14:0/18:1(9Z)); Phosphate; Pyrophosphate; Tetradecanoyl-CoA ; Water

References:
PMID 16678169, PMID 21173190, PMID 22409430, PMID 18238778, PMID 24549054, PMID 7772607, PMID 14702039, PMID 17974005